Lactobacillus reuteri mlc3 (Tjmoutinho/Lactobacillus): Pyruvate metabolism
Organism: Limosilactobacillus reuteri subsp. pararodentium
8 reactions and 15 genes.
The model file names no subsystems; reactions are grouped by the subsystem or pathway that their identifiers have in BiGG, VMH, KEGG or MetaCyc, so a group may be only a fragment of its pathway.

- 2 Cytochrome c3+ + D-Lactate ⇌ Pyruvate + 2 H+ + 2 Cytochrome c2+ in the cytosol. (R)-Lactate:ferricytochrome-c 2-oxidoreductase (EC 1.1.2.4), encoded by 863369_._3_._peg_._1095 or 863369_._3_._peg_._1141 or 863369_._3_._peg_._501 or 863369_._3_._peg_._786.
- NAD + D-Lactate ⇌ NADH + Pyruvate + H+ in the cytosol. (R)-Lactate:NAD+ oxidoreductase (EC 1.1.1.28), encoded by (863369_._3_._peg_._1095 or 863369_._3_._peg_._1141 or 863369_._3_._peg_._501 or 863369_._3_._peg_._786) or (863369_._3_._peg_._1095 or 863369_._3_._peg_._1141 or 863369_._3_._peg_._501 or 863369_._3_._peg_._786).
- 2 Cytochrome c3+ + L-Lactate ⇌ Pyruvate + 2 H+ + 2 Cytochrome c2+ in the cytosol. (S)-Lactate:ferricytochrome-c 2-oxidoreductase (EC 1.1.2.3), encoded by 863369_._3_._peg_._1272 or 863369_._3_._peg_._1404 or 863369_._3_._peg_._1869 or 863369_._3_._peg_._367 or 863369_._3_._peg_._419 or 863369_._3_._peg_._733.
- Oxaloacetate + H+ → CO2 + Pyruvate in the cytosol. oxaloacetate carboxy-lyase (pyruvate-forming) (EC 1.1.1.38, 1.1.1.40, 4.1.1.112), encoded by 863369_._3_._peg_._1723.
- NAD + L-Malate → NADH + CO2 + Pyruvate in the cytosol. (S)-malate:NAD+ oxidoreductase (decarboxylating) (EC 1.1.1.38, 1.1.1.39), encoded by 863369_._3_._peg_._1866.
- PPi + Acetate ⇌ Phosphate + Acetylphosphate in the cytosol. diphosphate:acetate phosphotransferase (EC 2.7.2.12), encoded by 863369_._3_._peg_._214.
- NADP + L-Malate → NADPH + CO2 + Pyruvate in the cytosol. (S)-Malate:NADP+ oxidoreductase(oxaloacetate-decarboxylating) (EC 1.1.1.40), encoded by 863369_._3_._peg_._1872.
- L-Lactate ⇌ Formate + Acetaldehyde in the cytosol. (S)-lactate acetaldehyde-lyase (formate-forming) (EC 4.1.2.36), encoded by 863369_._3_._peg_._441.

Genes: 863369_._3_._peg_._1095, 863369_._3_._peg_._1141, 863369_._3_._peg_._501, 863369_._3_._peg_._786, 863369_._3_._peg_._1723, 863369_._3_._peg_._1272, 863369_._3_._peg_._1404, 863369_._3_._peg_._1869, 863369_._3_._peg_._367, 863369_._3_._peg_._419, 863369_._3_._peg_._733, 863369_._3_._peg_._1866, 863369_._3_._peg_._214, 863369_._3_._peg_._1872, 863369_._3_._peg_._441